acMicro-1_SEED_model (celawson87/reverseEcology): Carotenoid biosynthesis
Organism: an organism or community that the file does not name
3 reactions and 1 gene.
The model file names no subsystems; reactions are grouped by the subsystem or pathway that their identifiers have in BiGG, VMH, KEGG or MetaCyc, so a group may be only a fragment of its pathway.

1. Geranylgeranyl-diphosphate:geranylgeranyl-diphosphate (rxn01489_c0), EC 2.5.1.32
   2 Geranylgeranyl diphosphate → PPi + Prephytoene diphosphate  (cytosol_0)
   Genes: acMicro-1_CDS_1012

2. prephytoene diphosphate:geranylgeranyl-diphosphate (rxn05031_c0), EC 2.5.1.32
   Prephytoene diphosphate → Phytoene + PPi  (cytosol_0)
   Genes: acMicro-1_CDS_1012

3. prephytoene diphosphate:geranylgeranyl-diphosphate (rxn02945_c0), EC 2.5.1.32
   Prephytoene diphosphate → 15-cis-Phytoene + PPi  (cytosol_0)
   Genes: acMicro-1_CDS_1012